Inorganic Ion Transport and Metabolism in an organism or community that the file does not name
Subsystem of SRR9220488.asm1 (Gibbons-Lab/2021_microbiome_course_data), a genome-scale metabolic model of an organism or community that the file does not name. It holds 105 reactions and 135 genes.
The model file names no subsystems; reactions are grouped by the subsystem or pathway that their identifiers have in BiGG, VMH, KEGG or MetaCyc, so a group may be only a fragment of its pathway.

- Arsenate + 2 Reduced glutathione + 2 H+ → Arsenite + Oxidized glutathione + H2O in the cytosol. Arsenate reductase (EC 1.20.4.1), encoded by k141_406_216 or (k141_380_26 and k141_654_91).
- Calcium [cytosol] + H+ [periplasm] → Calcium [periplasm] + H+ [cytosol]. Calcium (Ca+2) transport out via proton antiport (periplasm), encoded by k141_615_56.
- Calcium [cytosol] + Sodium [periplasm] ⇌ Calcium [periplasm] + Sodium [cytosol]. Calcium / sodium antiporter (1:1), encoded by k141_104_15 or k141_378_68.
- 2 Coprogen + Reduced FMN → 2 Coprogen unloaded (no Fe(III)) + 2 Fe2+ + FMN C17H19N4O9P + 2 H+ in the cytosol. Coprogen(Fe(III)) reductase, no gene assigned.
- Coprogen unloaded (no Fe(III)) [cytosol] + H+ [periplasm] → Coprogen unloaded (no Fe(III)) [periplasm] + H+ [cytosol]. Coprogen unloaded secretion, no gene assigned.
- Coprogen unloaded (no Fe(III)) [periplasm] + H+ [periplasm] → Coprogen unloaded (no Fe(III)) [extracellular space] + H+ [cytosol]. Coprogen unloaded secretion (extracellular), no gene assigned.
- Fe2+ [cytosol] + H+ [periplasm] → Fe2+ [periplasm] + H+ [cytosol]. Iron (Fe+2) transport out via proton antiport (periplasm), encoded by k141_231_66.
- ATP [cytosol] + Fe2+ [periplasm] + H2O [cytosol] → ADP [cytosol] + Fe2+ [cytosol] + H+ [cytosol] + Phosphate [cytosol]. Iron (II) transport via ABC system (periplasm), encoded by k141_230_66 or (k141_644_4 and k141_644_5 and k141_644_6 and k141_644_7).
- Fe2+ [periplasm] + H+ [periplasm] → Fe2+ [cytosol] + H+ [cytosol]. Iron (II) transport in via proton symport (periplasm), encoded by k141_406_127.
- Fe2+ [periplasm] → Fe2+ [cytosol]. Iron (+2) transport in via permease (no H+), encoded by k141_378_218.
- 4 Fe2+ + 4 H+ + O2 → 4 Iron (Fe3+) + 2 H2O in the periplasm. Ferroxidase (EC 1.16.3.1), encoded by k141_120_18 or k141_386_44.
- ATP [cytosol] + Iron (Fe3+) [periplasm] + H2O [cytosol] → ADP [cytosol] + Iron (Fe3+) [cytosol] + H+ [cytosol] + Phosphate [cytosol]. Iron (III) transport via ABC system (periplasm to cytoplasm) (EC 3.6.3.30), encoded by k141_554_142 or (k141_120_70 and k141_406_150) or (k141_406_150 and k141_618_1).
- 4 Cu+ + 4 H+ + O2 → 4 Copper + 2 H2O in the periplasm. Cuprous Oxidase (Cu+1) (EC 1.16.3), encoded by k141_120_18.
- Copper [periplasm] → Copper [cytosol]. Copper transport in via permease (no H+), encoded by k141_378_218.
- ATP [cytosol] + Copper [cytosol] + H2O [cytosol] → ADP [cytosol] + Copper [periplasm] + H+ [cytosol] + Phosphate [cytosol]. Copper (Cu+2) ABC transporter (periplasm) (EC 3.6.3.4), encoded by k141_230_133 or k141_573_96.
- Hydrogen cyanide + Thiosulfate → H+ + Sulfite + Thiocyanate in the periplasm. Cyanide sulfurtransferase (periplasmic) (EC 2.8.1.1), encoded by k141_410_29 or k141_554_141.
- 2-3-dihydroxybenzoylserine trimer-Fe-III [extracellular space] + H+ [periplasm] → 2-3-dihydroxybenzoylserine trimer-Fe-III [periplasm] + H+ [cytosol]. 23dhbsz3  Fe III import, encoded by (k141_378_253 and k141_378_254 and k141_475_106 and k141_615_22) or (k141_378_253 and k141_378_254 and k141_591_97 and k141_615_22).
- ATP [cytosol] + 2-3-dihydroxybenzoylserine trimer-Fe-III [periplasm] + H2O [cytosol] → ADP [cytosol] + 2-3-dihydroxybenzoylserine trimer-Fe-III [cytosol] + H+ [cytosol] + Phosphate [cytosol]. 23dhbsz3 Fe III transport via ABC system periplasm, encoded by k141_591_88 and k141_591_90 and k141_591_91 and k141_591_92.
- 2 2-3-dihydroxybenzoylserine trimer-Fe-III + Nicotinamide adenine dinucleotide phosphate - reduced → 2 2-3-dihydroxybenzoylserine trimer + 2 Fe2+ + 3 H+ + Nicotinamide adenine dinucleotide phosphate in the cytosol. Fe(III)-(2,3-dihydroxybenzoylserine)3 reductase via NADPH, encoded by k141_378_190.
- 2-3-dihydroxybenzoylserine trimer + H2O → 2-3-dihydroxybenzoylserine dimer + 2,3-dihydroxybenzoylserine + H+ in the cytosol. 23DHBS polymer hydrolase, encoded by k141_591_96.
- 2-3-dihydroxybenzoylserine dimer + H2O → 2 2,3-dihydroxybenzoylserine + H+ in the cytosol. 23DHBS polymer hydrolase, encoded by k141_591_96.
- Flavin adenine dinucleotide reduced + 2 2-3-dihydroxybenzoylserine trimer-Fe-III → 2 2-3-dihydroxybenzoylserine trimer + Flavin adenine dinucleotide oxidized + 2 Fe2+ + 4 H+ in the cytosol. Fe3dhbzs3 Fe III reduction and offloading, encoded by k141_591_96.
- 2 2-3-dihydroxybenzoylserine trimer-Fe-III + Reduced FMN → 2 2-3-dihydroxybenzoylserine trimer + 2 Fe2+ + FMN C17H19N4O9P + 4 H+ in the cytosol. Fe3dhbzs3 Fe III reduction and offloading, encoded by k141_591_96.
- 2 2-3-dihydroxybenzoylserine trimer-Fe-III + Reduced riboflavin → 2 2-3-dihydroxybenzoylserine trimer + 2 Fe2+ + 4 H+ + Riboflavin C17H20N4O6 in the cytosol. Fe3dhbzs3 Fe III reduction and offloading, encoded by k141_591_96.
- Reduced FMN + Isethionic acid + O2 → FMN C17H19N4O9P + Glycolaldehyde + H2O + H+ + Sulfite in the cytosol. FMNH2-dependent monooxygenase (EC 1.14.14.5), encoded by k141_78_92.
- Reduced FMN + Methanesulfonate + O2 → Formaldehyde + FMN C17H19N4O9P + H2O + H+ + Sulfite in the cytosol. FMNH2-dependent monooxygenase (methanesulfonate) (EC 1.14.14.34, 1.14.14.5), encoded by k141_78_92.
- Ethanesulfonate + Reduced FMN + O2 → Acetaldehyde + FMN C17H19N4O9P + H2O + H+ + Sulfite in the cytosol. FMNH2-dependent monooxygenase (ethanesulfonate), encoded by k141_78_92.
- Butanesulfonate + Reduced FMN + O2 → Butanal + FMN C17H19N4O9P + H2O + H+ + Sulfite in the cytosol. FMNH2-dependent monooxygenase (butanesulfonate) (EC 1.14.14.5), encoded by k141_78_92.
- Reduced FMN + O2 + Sulfoacetate → FMN C17H19N4O9P + Glyoxylate + H2O + H+ + Sulfite in the cytosol. FMNH2-dependent monooxygenase (sulfoacetate), encoded by k141_78_92.
- 2 Fe(III)dicitrate + Nicotinamide adenine dinucleotide phosphate - reduced → 4 Citrate + 2 Fe2+ + H+ + Nicotinamide adenine dinucleotide phosphate in the cytosol. Ferric-dicitrate reductase via nadph, encoded by k141_378_190.
- ATP [cytosol] + Fe(III)dicitrate [periplasm] + H2O [cytosol] → ADP [cytosol] + 2 Citrate [cytosol] + Iron (Fe3+) [cytosol] + H+ [cytosol] + Phosphate [cytosol]. Iron transport from ferric-dicitrate via ABC system (periplasm), encoded by k141_507_12 or (k141_380_14 and k141_591_92) or (k141_380_13 and k141_380_18 and k141_615_78) or (k141_507_12 and k141_507_13 and k141_507_14).
- ATP [cytosol] + Ferric 2,3-dihydroxybenzoylserine [periplasm] + H2O [cytosol] → ADP [cytosol] + Ferric 2,3-dihydroxybenzoylserine [cytosol] + H+ [cytosol] + Phosphate [cytosol]. Ferric 2,3-dihydroxybenzoylserine transport via ABC system (periplasm), encoded by k141_591_88 and k141_591_90 and k141_591_91 and k141_591_92.
- Ferric 2,3-dihydroxybenzoylserine → 2,3-dihydroxybenzoylserine + Iron (Fe3+) in the cytosol. Release of Fe(III) from ferric 2,3-dihydroxybenzoylserine, no gene assigned.
- ATP [cytosol] + Fe(III)hydroxamate [periplasm] + H2O [cytosol] → ADP [cytosol] + Fe(III)hydroxamate [cytosol] + H+ [cytosol] + Phosphate [cytosol]. Ferric-dicitrate transport via ABC system (periplasm), encoded by k141_507_12 and k141_507_13 and k141_507_14.
- 2 Fe(III)hydroxamate + Reduced FMN → 2 Fe2+ + 2 Fe(III)hydoxamate, unloaded + FMN C17H19N4O9P + 2 H+ in the cytosol. Fe(III)hydroxamate reductase, no gene assigned.
- Fe(III)hydoxamate, unloaded [cytosol] + H+ [periplasm] → Fe(III)hydoxamate, unloaded [periplasm] + H+ [cytosol]. Fe(III)hydroxamate unloaded secretion, no gene assigned.
- Fe(III)hydoxamate, unloaded [periplasm] + H+ [periplasm] → Fe(III)hydoxamate, unloaded [extracellular space] + H+ [cytosol]. Fe(III)hydroxamate unloaded secretion (extracellular), no gene assigned.
- ATP [cytosol] + Fe-enterobactin [periplasm] + H2O [cytosol] → ADP [cytosol] + Fe-enterobactin [cytosol] + H+ [cytosol] + Phosphate [cytosol]. Fe-enterobactin transport via ABC system (periplasm) (EC 3.6.3.34), encoded by k141_591_88 and k141_591_90 and k141_591_91 and k141_591_92.
- Fe-enterobactin + 3 H2O → 3 2,3-dihydroxybenzoylserine + Iron (Fe3+) + 2 H+ in the cytosol. Enterochelin Esterase (Fe containing), encoded by k141_591_96.
- Fe-enterobactin + H2O + H+ → 2-3-dihydroxybenzoylserine trimer-Fe-III in the cytosol. Enterochelin Esterase (Fe containing), encoded by k141_591_96.
- Flavin adenine dinucleotide reduced + 2 Fe-enterobactin → 2 Enterochelin + Flavin adenine dinucleotide oxidized + 2 Fe2+ + 2 H+ in the cytosol. Fe-enterobactin reduction (Fe(III)-unloading), encoded by k141_591_96.
- Enterochelin + 3 H2O → 3 2,3-dihydroxybenzoylserine + 2 H+ in the cytosol. Enterochelin Esterase (EC 3.1.1), encoded by k141_591_96.
- Enterochelin + H2O → 2-3-dihydroxybenzoylserine trimer in the cytosol. Enterobactin hydrolase, encoded by k141_591_96.
- 2 Fe-enterobactin + Reduced FMN → 2 Enterochelin + 2 Fe2+ + FMN C17H19N4O9P + 2 H+ in the cytosol. Fe-enterobactin reduction (Fe(III)-unloading), encoded by k141_591_96.
- 2 Fe-enterobactin + Reduced riboflavin → 2 Enterochelin + 2 Fe2+ + 2 H+ + Riboflavin C17H20N4O6 in the cytosol. Fe-enterobactin reduction (Fe(III)-unloading), encoded by k141_591_96.
- 2 Fe-enterobactin + Nicotinamide adenine dinucleotide phosphate - reduced → 2 Enterochelin + 2 Fe2+ + H+ + Nicotinamide adenine dinucleotide phosphate in the cytosol. Fe-enterobactin reduction via nadph, encoded by k141_378_190.
- Enterochelin [periplasm] + H+ [periplasm] → Enterochelin [extracellular space] + H+ [cytosol]. Enterochelin transport (secretion periplasm), encoded by k141_378_222.
- ATP [cytosol] + Generic ferrioxamine-Fe-III [periplasm] + H2O [cytosol] → ADP [cytosol] + Generic ferrioxamine-Fe-III [cytosol] + H+ [cytosol] + Phosphate [cytosol]. Ferroxamine transport via ABC system (periplasm), encoded by k141_507_12 or (k141_380_13 and k141_380_18 and k141_615_78) or (k141_507_12 and k141_507_13 and k141_507_14).
- Flavin adenine dinucleotide reduced + 2 Generic ferrioxamine-Fe-III → Flavin adenine dinucleotide oxidized + 2 Fe2+ + 2 Ferroxamine minus Fe(3) + 2 H+ in the cytosol. Ferroxamine reductase, encoded by k141_267_198 or k141_322_80.
- Ferroxamine minus Fe(3) [cytosol] + H+ [periplasm] → Ferroxamine minus Fe(3) [periplasm] + H+ [cytosol]. Ferroxamine (minus Fe3) secretion (to periplasm), no gene assigned.
- Ferroxamine minus Fe(3) [periplasm] + H+ [periplasm] → Ferroxamine minus Fe(3) [extracellular space] + H+ [cytosol]. Ferroxamine (minus Fe3) secretion (to extracellular), no gene assigned.
- 2 Generic ferrioxamine-Fe-III + Reduced FMN → 2 Fe2+ + 2 Ferroxamine minus Fe(3) + FMN C17H19N4O9P + 2 H+ in the cytosol. Ferroxamine reductase, encoded by k141_267_198 or k141_322_80.
- 2 Generic ferrioxamine-Fe-III + Reduced riboflavin → 2 Fe2+ + 2 Ferroxamine minus Fe(3) + 2 H+ + Riboflavin C17H20N4O6 in the cytosol. Ferroxamine reductase, encoded by k141_267_198 or k141_322_80.
- ATP [cytosol] + H2O [cytosol] + Mercury charged 2 [cytosol] → ADP [cytosol] + H+ [cytosol] + Mercury charged 2 [periplasm] + Phosphate [cytosol]. Mercury (Hg+2) ABC transporter (periplasm), encoded by k141_230_133.
- H+ [periplasm] + Mercury charged 2 [cytosol] → H+ [cytosol] + Mercury charged 2 [periplasm]. Mercury (Hg+2) transport out via proton antiport (periplasm), encoded by k141_231_66.
- Magnesium [periplasm] → Magnesium [cytosol]. Magnesium (+2) transport in via diffusion, encoded by k141_322_48 or k141_336_8 or k141_493_13.
- ATP [cytosol] + H2O [cytosol] + Magnesium [periplasm] → ADP [cytosol] + H+ [cytosol] + Magnesium [cytosol] + Phosphate [cytosol]. Magnesium (Mg+2) ABC transporter (ubtake, periplasm) (EC 3.6.3.2), encoded by k141_267_106 or k141_754_51 or (k141_380_12 and k141_493_13).
- ATP [cytosol] + H2O [cytosol] + Molybdate [periplasm] → ADP [cytosol] + H+ [cytosol] + Molybdate [cytosol] + Phosphate [cytosol]. Molybdate transport via ABC system (periplasm) (EC 3.6.3.29), encoded by k141_393_218 or (k141_393_217 and k141_393_218) or (k141_393_217 and k141_393_218 and k141_393_219) or (k141_406_150 and k141_406_151 and k141_406_152) or (k141_231_69 and k141_406_150 and k141_406_151 and k141_406_152) or (k141_406_150 and k141_406_151 and k141_406_152 and k141_406_153).
- Nitrous oxide [periplasm] ⇌ Nitrous oxide [cytosol]. Nitrious oxide transport (diffusion), spontaneous (no gene).
- 3 H+ [periplasm] + 2 Sodium [cytosol] → 3 H+ [cytosol] + 2 Sodium [periplasm]. Sodium proton antiporter (H:NA is 1.5) (periplasm), encoded by k141_513_14 or k141_615_94 or k141_71_1.
- 2 H+ [periplasm] + Sodium [cytosol] → 2 H+ [cytosol] + Sodium [periplasm]. Sodium proton antiporter (H:NA is 2) (periplasm), encoded by k141_120_120.
- H+ [periplasm] + Sodium [cytosol] → H+ [cytosol] + Sodium [periplasm]. Sodium transport out via proton antiport (cytoplasm to periplasm), encoded by k141_216_13 or k141_230_13 or k141_344_3 or k141_393_134 or k141_615_56 or k141_615_87 or k141_659_22.
- Ammonium [periplasm] ⇌ Ammonium [cytosol]. Ammonia reversible transport (periplasm), encoded by k141_107_11 or k141_573_64 (can also be spontaneous).
- Nitric oxide [periplasm] ⇌ Nitric oxide [cytosol]. NO transport (diffusion), spontaneous (no gene).
- O2 [periplasm] ⇌ O2 [cytosol]. O2 transport via diffusion (periplasm), spontaneous (no gene).
- H+ [periplasm] + Phosphate [periplasm] → H+ [cytosol] + Phosphate [cytosol]. Phosphate reversible transport via symport (periplasm), encoded by k141_336_3 or k141_378_270 or k141_380_37.
- Phosphate [cytosol] → Phosphate [periplasm]. Phosphate export via facillated diffusion (periplasm), encoded by k141_409_125.
- ATP [cytosol] + H2O [cytosol] + Phosphate [periplasm] → ADP [cytosol] + H+ [cytosol] + 2 Phosphate [cytosol]. Phosphate transport via ABC system (uptake, periplasm) (EC 3.6.3.27), encoded by (k141_198_5 and k141_198_6 and k141_198_7) or (k141_198_5 and k141_299_65 and k141_299_66 and k141_299_67) or (k141_299_64 and k141_299_65 and k141_299_66 and k141_299_67).
- ATP [cytosol] + H2O [cytosol] + Salmochelin-S4-Fe-III [periplasm] → ADP [cytosol] + H+ [cytosol] + Phosphate [cytosol] + Salmochelin-S4-Fe-III [cytosol]. Salmochelin S4 Fe III transport via ABC system periplasm, encoded by k141_591_88 and k141_591_90 and k141_591_91 and k141_591_92.
- Reduced FMN + 2 Salmochelin-S4-Fe-III → 2 Fe2+ + FMN C17H19N4O9P + 4 H+ + 2 Salmochelin-S4 in the cytosol. Salmochelin S4 Fe III reduction Fe III unloading, no gene assigned.
- H+ [periplasm] + Salmochelin-S4 [periplasm] → H+ [cytosol] + Salmochelin-S4 [extracellular space]. Salmochelin S4 transport secretion periplasm, no gene assigned.
- Selenite [extracellular space] ⇌ Selenite [cytosol]. Selenite transport via diffusion, cytosol, no gene assigned.
- ATP [cytosol] + H2O [cytosol] + Selenate [periplasm] → ADP [cytosol] + H+ [cytosol] + Phosphate [cytosol] + Selenate [cytosol]. Selenatenate transport via ABC system (periplasm), encoded by (k141_231_69 and k141_406_150 and k141_406_152) or (k141_241_5 and k141_241_6 and k141_241_7) or (k141_78_91 and k141_78_93 and k141_78_94) or (k141_231_69 and k141_406_150 and k141_406_151 and k141_406_152) or (k141_406_150 and k141_406_151 and k141_406_152 and k141_406_153).
- Menaquinol 8 + Selenate → H2O + Menaquinone 8 + Selenite in the cytosol. Selenate reductase, encoded by k141_291_45 or (k141_381_125 and k141_381_126) or (k141_381_125 and k141_381_126 and k141_381_127 and k141_381_128).
- 2 H+ [periplasm] + Selenate [periplasm] → 2 H+ [cytosol] + Selenate [cytosol]. Selenate transport via proton symport (periplasm), encoded by k141_406_150 and k141_406_151 and k141_406_152 and k141_406_153.
- ATP [cytosol] + H2O [cytosol] + Selenite [periplasm] → ADP [cytosol] + H+ [cytosol] + Phosphate [cytosol] + Selenite [cytosol]. Selenite ABC transporter (periplasm), encoded by (k141_231_69 and k141_406_150 and k141_406_151 and k141_406_152) or (k141_406_150 and k141_406_151 and k141_406_152 and k141_406_153).
- H+ [periplasm] + Selenite [periplasm] → H+ [cytosol] + Selenite [cytosol]. Selenite transport via proton symport (periplasm), encoded by k141_406_150 and k141_406_151 and k141_406_152 and k141_406_153.
- H+ [periplasm] + Sulfate [periplasm] → H+ [cytosol] + Sulfate [cytosol]. Sulfate transport in via proton symport (periplasm to cytoplasm), encoded by k141_406_142 or k141_615_66.
- ATP [cytosol] + H2O [cytosol] + Sulfate [periplasm] → ADP [cytosol] + H+ [cytosol] + Phosphate [cytosol] + Sulfate [cytosol]. Sulfate transport via ABC system (periplasm) (EC 3.6.3.25), encoded by (k141_393_217 and k141_393_218 and k141_393_219) or (k141_406_150 and k141_406_151 and k141_406_152) or (k141_231_69 and k141_406_150 and k141_406_151 and k141_406_152) or (k141_406_150 and k141_406_151 and k141_406_152 and k141_406_153).
- ATP [cytosol] + H2O [cytosol] + Thiosulfate [periplasm] → ADP [cytosol] + H+ [cytosol] + Phosphate [cytosol] + Thiosulfate [cytosol]. Thiosulfate transport via ABC system (periplasm) (EC 3.6.3.25), encoded by (k141_406_150 and k141_406_151 and k141_406_152) or (k141_231_69 and k141_406_150 and k141_406_151 and k141_406_152) or (k141_406_150 and k141_406_151 and k141_406_152 and k141_406_153).
- ATP [cytosol] + Cadmium [cytosol] + H2O [cytosol] → ADP [cytosol] + Cadmium [periplasm] + H+ [cytosol] + Phosphate [cytosol]. Cadmium (Cd+2) ABC transporter (periplasm) (EC 3.6.3.3, 3.6.3.46), encoded by k141_230_133.
- Cadmium [periplasm] → Cadmium [cytosol]. Cadmium (+2) transport in via permease (no H+), encoded by k141_378_218.
- Cadmium [cytosol] + H+ [periplasm] → Cadmium [periplasm] + H+ [cytosol]. Cadmium (Cd+2) transport out via proton antiport (periplasm), encoded by k141_212_3 or k141_231_66.
- 2 Chloride [cytosol] + H+ [periplasm] → 2 Chloride [periplasm] + H+ [cytosol]. Chloride transport out via proton antiport (2:1) (periplasm), encoded by k141_381_123 or k141_450_5 or k141_507_16.
- Chloride [periplasm] → Chloride [cytosol]. Chloride ion transport in via diffusion (periplasm), encoded by k141_381_123.
- ATP [cytosol] + Co2+ [cytosol] + H2O [cytosol] → ADP [cytosol] + Co2+ [periplasm] + H+ [cytosol] + Phosphate [cytosol]. Cobalt (Co+2) ABC transporter (periplasm), encoded by k141_230_133 or (k141_618_1 and k141_643_32 and k141_676_2).
- Co2+ [periplasm] → Co2+ [cytosol]. Cobalt transport in via permease (no H+), encoded by k141_322_48 or k141_336_8 or k141_378_218.
- Co2+ [cytosol] + H+ [periplasm] → Co2+ [periplasm] + H+ [cytosol]. Cobalt (Co+2) transport out via proton antiport (periplasm), encoded by k141_212_3 or k141_231_66.
- ATP [cytosol] + Co2+ [periplasm] + H2O [cytosol] → ADP [cytosol] + Co2+ [cytosol] + H+ [cytosol] + Phosphate [cytosol]. Cobalt II transport via ABC system periplasm I, encoded by k141_475_150 or (k141_618_1 and k141_643_32 and k141_676_2).
- ATP [cytosol] + H2O [cytosol] + Potassium [periplasm] → ADP [cytosol] + H+ [cytosol] + Potassium [cytosol] + Phosphate [cytosol]. Potassium ABC transporter (periplasm) (EC 3.6.3.10, 3.6.3.12), encoded by (k141_591_3 and k141_591_4 and k141_591_5) or (k141_522_2 and k141_522_3 and k141_591_5 and k141_591_6) or (k141_591_2 and k141_591_3 and k141_591_4 and k141_591_5).
- H+ [periplasm] + Potassium [cytosol] → H+ [cytosol] + Potassium [periplasm]. Potassium transport out via proton antiport (periplasm), encoded by k141_120_89 or k141_230_13 or k141_393_134 or k141_406_25 or k141_573_91 or k141_615_56 or k141_615_87.
- H+ [periplasm] + Potassium [periplasm] → H+ [cytosol] + Potassium [cytosol]. Potassium transport in via proton symport (periplasm), encoded by k141_299_86 or k141_386_11 or k141_392_22 or k141_615_24 or (k141_322_85 and k141_386_11) or (k141_386_11 and k141_410_46) or (k141_386_11 and k141_418_2) or (k141_322_85 and k141_386_11 and k141_410_46).
- H+ [periplasm] + Manganese [cytosol] → H+ [cytosol] + Manganese [periplasm]. Manganese (Mn+2) transport out via proton antiport (periplasm), encoded by k141_212_3 or k141_231_66.
- Manganese [periplasm] → Manganese [cytosol]. Manganese transport in via permease (no H+), encoded by k141_378_218.
- ATP [cytosol] + H2O [cytosol] + Manganese [periplasm] → ADP [cytosol] + H+ [cytosol] + Manganese [cytosol] + Phosphate [cytosol]. Manganese Mn2 transport via ABC system periplasm (EC 3.6.3.35), encoded by k141_554_39 or (k141_554_38 and k141_727_28) or (k141_644_5 and k141_644_6 and k141_644_7) or (k141_644_4 and k141_644_5 and k141_644_6 and k141_644_7).
- ATP [cytosol] + H2O [cytosol] + Nickel [cytosol] → ADP [cytosol] + H+ [cytosol] + Nickel [periplasm] + Phosphate [cytosol]. Nickle (Ni+2) ABC transporter (periplasm) (EC 3.6.3.24), encoded by k141_230_133 or k141_230_143 or k141_230_144.
- Nickel [periplasm] → Nickel [cytosol]. Nickel (+2) transport in via permease (no H+), encoded by k141_322_48 or k141_336_8.
- H+ [periplasm] + Nickel [cytosol] → H+ [cytosol] + Nickel [periplasm]. Nickle (Ni+2) transport out via proton antiport (periplasm), encoded by k141_212_3 or k141_231_66.
- ATP [cytosol] + H2O [cytosol] + Nickel [periplasm] → ADP [cytosol] + H+ [cytosol] + Nickel [cytosol] + Phosphate [cytosol]. Nickel transport via ABC system (uptake, periplasm) (EC 3.6.3.24), encoded by k141_267_106 or k141_524_1 or (k141_230_140 and k141_618_1) or (k141_618_1 and k141_643_32 and k141_676_2) or (k141_230_140 and k141_230_141 and k141_230_142 and k141_230_143 and k141_230_144).
- H+ [periplasm] + Nitrite [periplasm] → H+ [cytosol] + Nitrite [cytosol]. Nitrite transport in via proton symport, reversible (periplasm), encoded by k141_230_30 or k141_406_95 or k141_615_48 or k141_64_14.
- Nitrite [cytosol] + Nitrate [periplasm] → Nitrite [periplasm] + Nitrate [cytosol]. Nitrate transport in via nitrite antiport (periplasm), encoded by k141_615_48 or k141_64_14.
- ATP [cytosol] + H2O [cytosol] + Zinc [cytosol] → ADP [cytosol] + H+ [cytosol] + Phosphate [cytosol] + Zinc [periplasm]. Zinc (Zn+2) ABC transporter, efflux (periplasm) (EC 3.6.3.5), encoded by k141_230_133 or k141_470_14.
- Zinc [periplasm] → Zinc [cytosol]. Zinc transport in via permease (no H+), encoded by k141_378_218.
- H+ [periplasm] + Zinc [cytosol] → H+ [cytosol] + Zinc [periplasm]. Zinc (Zn+2) transport out via proton antiport (periplasm), encoded by k141_212_3 or k141_231_66.
- ATP [cytosol] + H2O [cytosol] + Zinc [periplasm] → ADP [cytosol] + H+ [cytosol] + Phosphate [cytosol] + Zinc [cytosol]. Zinc (Zn+2) transport via ABC system (periplasm) (EC 3.6.3.5), encoded by k141_554_39 or (k141_259_17 and k141_727_28) or (k141_554_38 and k141_554_40) or (k141_554_38 and k141_727_28) or (k141_554_38 and k141_554_39 and k141_554_40).